A KEGG organism pathway
Organism: Rickettsia prowazekii GvV257 (Prokaryotes > Bacteria > Alphaproteobacteria > Rickettsia)
Projected from a reference pathway through KEGG orthologs, so not all of it need apply to this organism.

[Reactions]
  UDP-N-acetyl-alpha-D-glucosamine => UDP-N-acetyl-3-(1-carboxyvinyl)-D-glucosamine. Phosphoenolpyruvate + UDP-N-acetyl-alpha-D-glucosamine <=> UDP-N-acetyl-3-(1-carboxyvinyl)-D-glucosamine + Orthophosphate (R00660, EC 2.5.1.7). Catalysed by UDP-N-acetylglucosamine 1-carboxyvinyltransferase: MA5_04145.
  UDP-N-acetyl-3-(1-carboxyvinyl)-D-glucosamine => UDP-N-acetylmuramate. UDP-N-acetylmuramate + NAD+ <=> UDP-N-acetyl-3-(1-carboxyvinyl)-D-glucosamine + NADH + H+ (R03191, EC 1.3.1.98). Catalysed by UDP-N-acetylmuramate dehydrogenase: murB (MA5_02570).
  UDP-N-acetylmuramate => UDP-N-acetylmuramoyl-L-alanine. ATP + UDP-N-acetylmuramate + L-Alanine <=> ADP + Orthophosphate + UDP-N-acetylmuramoyl-L-alanine (R03193, EC 6.3.2.8). Catalysed by UDP-N-acetylmuramate--alanine ligase: murC (MA5_02565).
  UDP-N-acetylmuramoyl-L-alanine => UDP-N-acetylmuramoyl-L-alanyl-D-glutamate. ATP + UDP-N-acetylmuramoyl-L-alanine + D-Glutamate <=> ADP + Orthophosphate + UDP-N-acetylmuramoyl-L-alanyl-D-glutamate (R02783, EC 6.3.2.9). Catalysed by UDP-N-acetylmuramoylalanine--D-glutamate ligase: murD (MA5_03350).
  UDP-N-acetylmuramoyl-L-alanyl-gamma-D-glutamyl-L-lysine + D-Alanyl-D-alanine => UDPMurNAc(oyl-L-Ala-D-gamma-Glu-L-Lys-D-Ala-D-Ala). ATP + UDP-N-acetylmuramoyl-L-alanyl-gamma-D-glutamyl-L-lysine + D-Alanyl-D-alanine <=> ADP + Orthophosphate + UDPMurNAc(oyl-L-Ala-D-gamma-Glu-L-Lys-D-Ala-D-Ala) (R04573, EC 6.3.2.10). Catalysed by UDP-N-acetylmuramoyl-tripeptide--D-alanyl-D-alanine ligase: MA5_04220.
  UDPMurNAc(oyl-L-Ala-D-gamma-Glu-L-Lys-D-Ala-D-Ala) + di-trans,poly-cis-Undecaprenyl phosphate => MurAc(oyl-L-Ala-D-gamma-Glu-L-Lys-D-Ala-D-Ala)-diphospho-undecaprenol. UDPMurNAc(oyl-L-Ala-D-gamma-Glu-L-Lys-D-Ala-D-Ala) + di-trans,poly-cis-Undecaprenyl phosphate <=> UMP + MurAc(oyl-L-Ala-D-gamma-Glu-L-Lys-D-Ala-D-Ala)-diphospho-undecaprenol (R05629, EC 2.7.8.13). Catalysed by phospho-N-acetylmuramoyl-pentapeptide-transferase: mraY (MA5_04215).
  MurAc(oyl-L-Ala-D-gamma-Glu-L-Lys-D-Ala-D-Ala)-diphospho-undecaprenol => Undecaprenyl-diphospho-N-acetylmuramoyl-(N-acetylglucosamine)-L-alanyl-gamma-D-glutamyl-L-lysyl-D-alanyl-D-alanine. MurAc(oyl-L-Ala-D-gamma-Glu-L-Lys-D-Ala-D-Ala)-diphospho-undecaprenol + UDP-N-acetyl-alpha-D-glucosamine <=> Undecaprenyl-diphospho-N-acetylmuramoyl-(N-acetylglucosamine)-L-alanyl-gamma-D-glutamyl-L-lysyl-D-alanyl-D-alanine + UDP (R05662, EC 2.4.1.227). Catalysed by UDP-N-acetylglucosamine--N-acetylmuramyl-(pentapeptide) pyrophosphoryl-undecaprenol N-acetylglucosamine transferase: murG (MA5_03360).
  UDP-N-acetylmuramoyl-L-alanyl-D-glutamate => UDP-N-acetylmuramoyl-L-alanyl-gamma-D-glutamyl-meso-2,6-diaminopimelate. ATP + UDP-N-acetylmuramoyl-L-alanyl-D-glutamate + meso-2,6-Diaminoheptanedioate <=> ADP + Orthophosphate + UDP-N-acetylmuramoyl-L-alanyl-gamma-D-glutamyl-meso-2,6-diaminopimelate (R02788, EC 6.3.2.13). Catalysed by UDP-N-acetylmuramoyl-L-alanyl-D-glutamate--2,6-diaminopimelate ligase: murE (MA5_04225).
  UDP-N-acetylmuramoyl-L-alanyl-gamma-D-glutamyl-meso-2,6-diaminopimelate + D-Alanyl-D-alanine => UDP-N-acetylmuramoyl-L-alanyl-D-glutamyl-6-carboxy-L-lysyl-D-alanyl-D-alanine. ATP + UDP-N-acetylmuramoyl-L-alanyl-gamma-D-glutamyl-meso-2,6-diaminopimelate + D-Alanyl-D-alanine <=> ADP + Orthophosphate + UDP-N-acetylmuramoyl-L-alanyl-D-glutamyl-6-carboxy-L-lysyl-D-alanyl-D-alanine (R04617, EC 6.3.2.10). Catalysed by UDP-N-acetylmuramoyl-tripeptide--D-alanyl-D-alanine ligase: MA5_04220.
  UDP-N-acetylmuramoyl-L-alanyl-D-glutamyl-6-carboxy-L-lysyl-D-alanyl-D-alanine + di-trans,poly-cis-Undecaprenyl phosphate => Undecaprenyl-diphospho-N-acetylmuramoyl-L-alanyl-D-glutamyl-meso-2,6-diaminopimeloyl-D-alanyl-D-alanine. UDP-N-acetylmuramoyl-L-alanyl-D-glutamyl-6-carboxy-L-lysyl-D-alanyl-D-alanine + di-trans,poly-cis-Undecaprenyl phosphate <=> UMP + Undecaprenyl-diphospho-N-acetylmuramoyl-L-alanyl-D-glutamyl-meso-2,6-diaminopimeloyl-D-alanyl-D-alanine (R05630, EC 2.7.8.13). Catalysed by phospho-N-acetylmuramoyl-pentapeptide-transferase: mraY.
  Undecaprenyl-diphospho-N-acetylmuramoyl-L-alanyl-D-glutamyl-meso-2,6-diaminopimeloyl-D-alanyl-D-alanine => Undecaprenyl-diphospho-N-acetylmuramoyl-(N-acetylglucosamine)-L-alanyl-D-glutamyl-meso-2,6-diaminopimeloyl-D-alanyl-D-alanine. Undecaprenyl-diphospho-N-acetylmuramoyl-L-alanyl-D-glutamyl-meso-2,6-diaminopimeloyl-D-alanyl-D-alanine + UDP-N-acetyl-alpha-D-glucosamine <=> Undecaprenyl-diphospho-N-acetylmuramoyl-(N-acetylglucosamine)-L-alanyl-D-glutamyl-meso-2,6-diaminopimeloyl-D-alanyl-D-alanine + UDP (R05032, EC 2.4.1.227). Catalysed by UDP-N-acetylglucosamine--N-acetylmuramyl-(pentapeptide) pyrophosphoryl-undecaprenol N-acetylglucosamine transferase: murG.
  UDP-N-acetyl-3-(1-carboxyvinyl)-D-glucosamine => UDP-N-acetylmuramate. UDP-N-acetylmuramate + NADP+ <=> UDP-N-acetyl-3-(1-carboxyvinyl)-D-glucosamine + NADPH + H+ (R03192, EC 1.3.1.98). Catalysed by UDP-N-acetylmuramate dehydrogenase: murB.
  D-Alanine <=> D-Alanyl-D-alanine. ATP + 2 D-Alanine <=> ADP + Orthophosphate + D-Alanyl-D-alanine (R01150, EC 6.3.2.4). Catalysed by D-alanine-D-alanine ligase: ddl (MA5_02575).
  trans,trans-Farnesyl diphosphate => di-trans,poly-cis-Undecaprenyl diphosphate. trans,trans-Farnesyl diphosphate + 8 Isopentenyl diphosphate <=> di-trans,poly-cis-Undecaprenyl diphosphate + 8 Diphosphate (R06447, EC 2.5.1.31). Catalysed by undecaprenyl diphosphate synthase: MA5_03425.

[Other genes on the map]
  MA5_00995: penicillin-binding protein 1A (mrcA) [K05366; EC 2.4.99.28, 3.4.16.4]
  MA5_02315: bifunctional penicillin-binding protein 1C [K05367; EC 2.4.99.28]
  MA5_04075: penicillin-binding protein [K05515; EC 3.4.16.4]
  MA5_04085: penicillin-binding protein [K03587; EC 3.4.16.4]
  MA5_03245: penicillin-binding protein DACF precursor (dacF) [K07258; EC 3.4.16.4]

This pathway is Peptidoglycan biosynthesis - Rickettsia prowazekii GvV257.
KEGG pathway rpg00550
Class: Metabolism > Glycan biosynthesis and metabolism
